# Cardiolipin Biosynthesis CL(a-13:0/i-17:0/a-15:0/a-15:0)[rac] (PW547644)

Organism: Mus musculus
Category: Metabolic
Propagated by homology from PW469550

## Description
Cardiolipin (CL) is an important component of the inner mitochondrial membrane where it constitutes about 20% of the total lipid composition. It is essential for the optimal function of numerous enzymes that are involved in mitochondrial energy metabolism (Wikipedia). Cardiolipin biosynthesis occurs mainly in the mitochondria, but there also exists an alternative synthesis route for CDP-diacylglycerol that takes place in the endoplasmic reticulum. This second route may supplement this pathway. All membrane-localized enzymes are coloured dark green in the image. First, dihydroxyacetone phosphate (or glycerone phosphate) from glycolysis is used by the cytosolic enzyme glycerol-3-phosphate dehydrogenase [NAD(+)] to synthesize sn-glycerol 3-phosphate. Second, the mitochondrial outer membrane enzyme glycerol-3-phosphate acyltransferase esterifies an acyl-group to the sn-1 position of sn-glycerol 3-phosphate to form 1-acyl-sn-glycerol 3-phosphate (lysophosphatidic acid or LPA). Third, the enzyme 1-acyl-sn-glycerol-3-phosphate acyltransferase converts LPA into phosphatidic acid (PA or 1,2-diacyl-sn-glycerol 3-phosphate) by esterifying an acyl-group to the sn-2 position of the glycerol backbone. PA is then transferred to the inner mitochondrial membrane to continue cardiolipin synthesis. Fourth, magnesium-dependent phosphatidate cytidylyltransferase catalyzes the conversion of PA into CDP-diacylglycerol. Fifth, CDP-diacylglycerol--glycerol-3-phosphate 3-phosphatidyltransferase synthesizes phosphatidylglycerophosphate (PGP). Sixth, phosphatidylglycerophosphatase and protein-tyrosine phosphatase dephosphorylates PGP to form phosphatidylglycerol (PG). Last, cardiolipin synthase catalyzes the synthesis of cardiolipin by transferring a phosphatidyl group from a second CDP-diacylglycerol to PG. It requires a divalent metal cation cofactor.

## Reactions among these elements
1. Dihydroxyacetone phosphate + NADH => Glycerol 3-phosphate + NAD; catalyst: Glycerol-3-phosphate dehydrogenase [NAD(+)], cytoplasmic (Gpd1)
2. Anteisotridecanoyl-CoA + Glycerol 3-phosphate => Coenzyme A + LysoPA(a-13:0/0:0); catalyst: Glycerol-3-phosphate acyltransferase
3. LysoPA(a-13:0/0:0) + Isoheptadecanoyl-CoA => PA(a-13:0/i-17:0) + Coenzyme A; catalyst: 1-Acyl-sn-glycerol-3-phosphate acyltransferase epsilon
4. Cytidine triphosphate + PA(a-13:0/i-17:0) => Pyrophosphate + CDP-DG(a-13:0/i-17:0); catalyst: Phosphatidate cytidylyltransferase 2
5. CDP-DG(a-13:0/i-17:0) + Glycerol 3-phosphate => PGP(a-13:0/i-17:0) + Cytidine monophosphate; catalyst: CDP-diacylglycerol--glycerol-3-phosphate 3-phosphatidyltransferase, mitochondrial

## Proteins
Glycerol-3-phosphate dehydrogenase [NAD(+)], cytoplasmic (Gpd1, P13707); Glycerol-3-phosphate dehydrogenase [NAD(+)], cytoplasmic (Gpd1, Q5DTS5); 1-Acyl-sn-glycerol-3-phosphate acyltransferase epsilon (Agpat5, Q9D1E8); 1-acyl-sn-glycerol-3-phosphate acyltransferase epsilon (Agpat5, Q8CGN6); Phosphatidate cytidylyltransferase 2 (Cds2, Q99L43); Phosphatidate cytidylyltransferase 2 (Cds2, Q6NSU1); CDP-diacylglycerol--glycerol-3-phosphate 3-phosphatidyltransferase, mitochondrial (Pgs1, Q8BHF7); CDP-diacylglycerol--glycerol-3-phosphate 3-phosphatidyltransferase, mitochondrial (Pgs1, Q8R4R7); Phosphatidylglycerophosphatase and protein-tyrosine phosphatase 1 (Ptpmt1, Q66GT5); Phosphatidylglycerophosphatase and protein-tyrosine phosphatase 1 (Ptpmt1, Q9D622); Glycerol-3-phosphate acyltransferase; Cardiolipin synthase

## Genes in the diagram
Gpam, Crls1

## Metabolites
Anteisotridecanoyl-CoA; CDP-DG(a-13:0/i-17:0); CDP-DG(a-15:0/a-15:0); Coenzyme A; Cytidine monophosphate; Cytidine triphosphate; Dihydroxyacetone phosphate; Glycerol 3-phosphate; Hydrogen Ion; Isoheptadecanoyl-CoA; LysoPA(a-13:0/0:0); NAD; NADH; PA(a-13:0/i-17:0); PG(16:0/16:0); PGP(a-13:0/i-17:0); Phosphate; Pyrophosphate; Water